Fatty acid oxidation in Bacillus thuringiensis MC28
Subsystem of AGORA2 Bacillus thuringiensis MC28, a genome-scale metabolic model of Bacillus thuringiensis MC28, version 2.01. It holds 9 reactions and 12 genes.

1. acetyl-CoA C-acyltransferase (butanoyl-CoA) (r) (ACACT2r), EC 2.3.1.16
   Acetyl-CoA + Butanoyl-CoA ⇌ 3-Oxohexanoyl-CoA + CoA  (cytosol)
   Genes: MC28_RS22670 or (MC28_RS13700 or MC28_RS16405 or MC28_RS21160) or (MC28_RS21160 or MC28_RS16405 or MC28_RS13700)

2. acetyl-CoA C-acyltransferase (hexanoyl-CoA) (r) (ACACT3r), EC 2.3.1.16
   Acetyl-CoA + Hexanoyl-CoA (n-C6:0CoA) ⇌ 3-Oxooctanoyl-CoA + CoA  (cytosol)
   Genes: MC28_RS22670 or (MC28_RS16405 or MC28_RS13700 or MC28_RS21160)

3. acetyl-CoA C-acyltransferase (octanoyl-CoA) (r) (ACACT4r), EC 2.3.1.16
   Acetyl-CoA + Octanoyl-CoA (n-C8:0CoA) ⇌ 3-Oxodecanoyl-CoA + CoA  (cytosol)
   Genes: MC28_RS22670 or (MC28_RS13700 or MC28_RS16405 or MC28_RS21160)

4. acetyl-CoA C-acyltransferase (decanoyl-CoA) (r) (ACACT5r), EC 2.3.1.16
   Acetyl-CoA + Decanoyl-CoA (n-C10:0CoA) ⇌ 3-Oxododecanoyl-CoA + CoA  (cytosol)
   Genes: MC28_RS22670 or (MC28_RS21160 or MC28_RS13700 or MC28_RS16405)

5. acetyl-CoA C-acyltransferase (dodecanoyl-CoA) (r) (ACACT6r), EC 2.3.1.16
   Acetyl-CoA + Dodecanoyl-CoA (n-C12:0CoA) ⇌ 3-Oxotetradecanoyl-CoA + CoA  (cytosol)
   Genes: MC28_RS22670 or (MC28_RS21160 or MC28_RS16405 or MC28_RS13700)

6. acetyl-CoA C-acyltransferase (tetradecanoyl-CoA) (r) (ACACT7r), EC 2.3.1.16
   Acetyl-CoA + Tetradecanoyl-CoA (n-C14:0CoA) ⇌ 3-oxopalmitoyl-CoA(4-) + CoA  (cytosol)
   Genes: MC28_RS22670 or (MC28_RS13700 or MC28_RS16405 or MC28_RS21160)

7. Acetyl Coenzyme A Carboxylase (ACCOAC), EC 6.4.1.2
   Acetyl-CoA + ATP + Bicarbonate → ADP + H+ + Malonyl-CoA + phosphate  (cytosol)
   Genes: MC28_RS02950 or MC28_RS26605 or MC28_RS26185

8. Malonyl Coenzyme A-Acp Transacylase (MCOATA), EC 2.3.1.85
   acyl carrier protein + Malonyl-CoA ⇌ CoA + Malonyl-[acyl-carrier protein]  (cytosol)
   Genes: MC28_RS15200 or MC28_RS30915

9. Acetyl Coenzyme A Acp Transacylase (ACOATA), EC 2.3.1.38
   acyl carrier protein + Acetyl-CoA ⇌ Acetyl-ACP + CoA  (cytosol)
   Genes: MC28_RS01990 and (MC28_RS30950 or MC28_RS01995)